One subsystem of . (ModelSEED/MicrobiomeNotebooks), a genome-scale metabolic model of Segatella copri DSM 18205: 15 reactions and 13 genes.
The model file names no subsystems; reactions are grouped by the subsystem or pathway that their identifiers have in BiGG, VMH, KEGG or MetaCyc, so a group may be only a fragment of its pathway.

1. chorismate:L-glutamine aminotransferase, EC 2.6.1.85
   L-Glutamine + Chorismate <=> L-Glutamate + ADC  (cytosol)
   Genes: IHFGKI_08110 and IHFGKI_01940

2. 7,8-dihydropteroate:L-glutamate ligase (ADP-forming), EC 6.3.2.12, 6.3.2.17
   ATP + L-Glutamate + Dihydropteroate => ADP + Phosphate + H+ + Dihydrofolate  (cytosol)
   Genes: IHFGKI_03670 and IHFGKI_03670

3. Tetrahydrofolate:L-glutamate gamma-ligase (ADP-forming), EC 6.3.2.17
   ATP + L-Glutamate + Tetrahydrofolate => ADP + Phosphate + H+ + THF-L-glutamate  (cytosol)
   Genes: IHFGKI_03670

4. 4-amino-4-deoxychorismate pyruvate-lyase, EC 4.1.3.38
   ADC => Pyruvate + H+ + ABEE  (cytosol)
   Genes: IHFGKI_08115

5. 2-amino-4-hydroxy-6-hydroxymethyl-7,8-dihydropteridine-diphosphate:4-aminobenzoate 2-amino-4-hydroxydihydropteridine-6-methenyltransferase, EC 2.5.1.15
   ABEE + 2-Amino-4-hydroxy-6-hydroxymethyl-7-8-dihydropteridinediphosphate => PPi + H+ + Dihydropteroate  (cytosol)
   Genes: IHFGKI_13620 or IHFGKI_00810 or IHFGKI_06575

6. 2-amino-4-hydroxy-6-hydroxymethyl-7,8-dihydropteridine:4-aminobenzoate 2-amino-4-hydroxydihydropteridine-6-methenyltransferase, EC 2.5.1.15
   ABEE + 6-hydroxymethyl dihydropterin <=> H2O + Dihydropteroate  (cytosol)
   Genes: IHFGKI_13620 or IHFGKI_00810 or IHFGKI_06575

7. GTP 8,9-hydrolase, EC 3.5.4.16
   H2O + GTP => Formamidopyrimidine nucleoside triphosphate  (cytosol)
   Genes: IHFGKI_00740

8. formamidopyrimidine nucleoside triphosphate amidohydrolase, EC 3.5.4.16
   H2O + Formamidopyrimidine nucleoside triphosphate <=> Formate + H+ + 2,5-Diaminopyrimidine nucleoside triphosphate  (cytosol)
   Genes: IHFGKI_00740

9. 2,5-Diaminopyrimidine nucleoside triphosphate mutase, EC 3.5.4.16
   2,5-Diaminopyrimidine nucleoside triphosphate <=> 2,5-Diamino-6-(5'-triphosphoryl-3',4'-trihydroxy-2'-oxopentyl)- amino-4-oxopyrimidine  (cytosol)
   Genes: IHFGKI_00740

10. 2-Amino-4-hydroxy-6-(erythro-1,2,3-trihydroxypropyl) dihydropteridine triphosphate hydrolase, EC 3.5.4.16
   2,5-Diamino-6-(5'-triphosphoryl-3',4'-trihydroxy-2'-oxopentyl)- amino-4-oxopyrimidine => H2O + 7,8-Dihydroneopterin 3'-triphosphate  (cytosol)
   Genes: IHFGKI_00740 or IHFGKI_07410

11. 2-Amino-4-hydroxy-6-(erythro-1,2,3-trihydroxypropyl) dihydropteridine triphosphate phosphohydrolase (alkaline optimum), EC 3.1.3.1
   3 H2O + 7,8-Dihydroneopterin 3'-triphosphate => 3 Phosphate + 3 H+ + Dihydroneopterin  (cytosol)
   Genes: IHFGKI_12770

12. 2-amino-4-hydroxy-6-(D-erythro-1,2,3-trihydroxypropyl)-7,8-dihydropteridine glycolaldehyde-lyase, EC 4.1.2.25
   Dihydroneopterin <=> Glycolaldehyde + 6-hydroxymethyl dihydropterin  (cytosol)
   Genes: IHFGKI_00935

13. ATP:2-amino-4-hydroxy-6-hydroxymethyl-7,8-dihydropteridine 6'-pyrophosphotransferase, EC 2.7.6.3
   ATP + 6-hydroxymethyl dihydropterin => AMP + H+ + 2-Amino-4-hydroxy-6-hydroxymethyl-7-8-dihydropteridinediphosphate  (cytosol)
   Genes: IHFGKI_00810 or IHFGKI_06575

14. 7-aminomethyl-7-carbaguanine:NADP+ oxidoreductase, EC 1.7.1.13
   2 NADP + Base Q <=> 2 NADPH + 3 H+ + 7-Cyano-7-deazaguanine  (cytosol)
   Genes: IHFGKI_08000

15. 7-carboxy-7-carbaguanine:ammonia ligase (ADP-forming), EC 6.3.4.20
   ATP + NH3 + 2-amino-4-oxo-4,7-dihydro-3H-pyrrolo[2,3-d]pyrimidine-5-carboxylate => H2O + ADP + Phosphate + H+ + 7-Cyano-7-deazaguanine  (cytosol)
   Genes: IHFGKI_05070

Genes: IHFGKI_13620, IHFGKI_00810, IHFGKI_06575, IHFGKI_00935, IHFGKI_00740, IHFGKI_07410, IHFGKI_12770, IHFGKI_08115, IHFGKI_08110, IHFGKI_01940, IHFGKI_03670, IHFGKI_08000, IHFGKI_05070

Subsystem: Folate biosynthesis